Chloroalkane and chloroalkene degradation in Neisseria meningitidis (strain alpha14)
Subsystem of Path2Models BMID000000140349, a genome-scale metabolic model of Neisseria meningitidis (strain alpha14). It holds 2 reactions and 2 genes.
The model assigns no subsystems; reactions are grouped by the KEGG pathway of their KEGG reaction, so a group may be only a fragment of its pathway. Arrows are two-way because the pipeline did not curate directions.

- H(+) + NADH(2-) + trans-3-Chloroallyl aldehyde ⇌ 3-chloroprop-2-en-1-ol + NAD(+) in the intracellular. trans-3-Chloro-2-propene-1-ol:NAD+ oxidoreductase (EC 1.1.1.1), encoded by NMO_0428 or NMO_1145.
- H(+) + NADH(2-) + cis-3-Chloroallyl aldehyde ⇌ cis-3-chloroprop-2-en-1-ol + NAD(+) in the intracellular. cis-3-chloro-2-propene-1-ol:NAD+ oxidoreductase (EC 1.1.1.1), encoded by NMO_0428 or NMO_1145.